Cardiolipin Biosynthesis CL(14:0/22:5(7Z,10Z,13Z,16Z,19Z)/18:0/18:2(9Z,12Z)) (SMP0661701)

Organism: Rattus norvegicus
Category: Metabolite Pathway / Metabolic
Propagated by homology from SMP0221183

Summary:
Cardiolipin (CL) is an important component of the inner mitochondrial membrane where it constitutes about 20% of the total lipid composition. It is essential for the optimal function of numerous enzymes that are involved in mitochondrial energy metabolism (Wikipedia). Cardiolipin biosynthesis occurs mainly in the mitochondria, but there also exists an alternative synthesis route for CDP-diacylglycerol that takes place in the endoplasmic reticulum. This second route may supplement this pathway. All membrane-localized enzymes are coloured dark green in the image. First, dihydroxyacetone phosphate (or glycerone phosphate) from glycolysis is used by the cytosolic enzyme glycerol-3-phosphate dehydrogenase [NAD(+)] to synthesize sn-glycerol 3-phosphate. Second, the mitochondrial outer membrane enzyme glycerol-3-phosphate acyltransferase esterifies an acyl-group to the sn-1 position of sn-glycerol 3-phosphate to form 1-acyl-sn-glycerol 3-phosphate (lysophosphatidic acid or LPA). Third, the enzyme 1-acyl-sn-glycerol-3-phosphate acyltransferase converts LPA into phosphatidic acid (PA or 1,2-diacyl-sn-glycerol 3-phosphate) by esterifying an acyl-group to the sn-2 position of the glycerol backbone. PA is then transferred to the inner mitochondrial membrane to continue cardiolipin synthesis. Fourth, magnesium-dependent phosphatidate cytidylyltransferase catalyzes the conversion of PA into CDP-diacylglycerol. Fifth, CDP-diacylglycerol--glycerol-3-phosphate 3-phosphatidyltransferase synthesizes phosphatidylglycerophosphate (PGP). Sixth, phosphatidylglycerophosphatase and protein-tyrosine phosphatase dephosphorylates PGP to form phosphatidylglycerol (PG). Last, cardiolipin synthase catalyzes the synthesis of cardiolipin by transferring a phosphatidyl group from a second CDP-diacylglycerol to PG. It requires a divalent metal cation cofactor.

References:
PMID 15057822, PMID 22673903, PMID 15489334, PMID 15632090